Cardiolipin Biosynthesis CL(14:0/22:5(4Z,7Z,10Z,13Z,16Z)/22:5(7Z,10Z,13Z,16Z,19Z)/18:0) (SMP0221114)

Organism: Homo sapiens
Category: Metabolite Pathway / Metabolic

Description
Cardiolipin (CL) is an important component of the inner mitochondrial membrane where it constitutes about 20% of the total lipid composition. It is essential for the optimal function of numerous enzymes that are involved in mitochondrial energy metabolism (Wikipedia). Cardiolipin biosynthesis occurs mainly in the mitochondria, but there also exists an alternative synthesis route for CDP-diacylglycerol that takes place in the endoplasmic reticulum. This second route may supplement this pathway. All membrane-localized enzymes are coloured dark green in the image. First, dihydroxyacetone phosphate (or glycerone phosphate) from glycolysis is used by the cytosolic enzyme glycerol-3-phosphate dehydrogenase [NAD(+)] to synthesize sn-glycerol 3-phosphate. Second, the mitochondrial outer membrane enzyme glycerol-3-phosphate acyltransferase esterifies an acyl-group to the sn-1 position of sn-glycerol 3-phosphate to form 1-acyl-sn-glycerol 3-phosphate (lysophosphatidic acid or LPA). Third, the enzyme 1-acyl-sn-glycerol-3-phosphate acyltransferase converts LPA into phosphatidic acid (PA or 1,2-diacyl-sn-glycerol 3-phosphate) by esterifying an acyl-group to the sn-2 position of the glycerol backbone. PA is then transferred to the inner mitochondrial membrane to continue cardiolipin synthesis. Fourth, magnesium-dependent phosphatidate cytidylyltransferase catalyzes the conversion of PA into CDP-diacylglycerol. Fifth, CDP-diacylglycerol--glycerol-3-phosphate 3-phosphatidyltransferase synthesizes phosphatidylglycerophosphate (PGP). Sixth, phosphatidylglycerophosphatase and protein-tyrosine phosphatase dephosphorylates PGP to form phosphatidylglycerol (PG). Last, cardiolipin synthase catalyzes the synthesis of cardiolipin by transferring a phosphatidyl group from a second CDP-diacylglycerol to PG. It requires a divalent metal cation cofactor.

Reactions among these elements
1. Dihydroxyacetone phosphate + NADH => Glycerol 3-phosphate + NAD; catalyst: Glycerol-3-phosphate dehydrogenase [NAD(+)], cytoplasmic (GPD1)
2. CDP-DG(14:0/18:1(9Z)) + Glycerol 3-phosphate => PGP(14:0/18:1(9Z)) + Cytidine monophosphate; catalyst: CDP-diacylglycerol--glycerol-3-phosphate 3-phosphatidyltransferase, mitochondrial
3. Tetradecanoyl-CoA  + Glycerol 3-phosphate => Coenzyme A + LysoPA(14:0/0:0); catalyst: Glycerol-3-phosphate acyltransferase (GPAM), glycerol-3-phosphate acyltransferase
4. LysoPA(14:0/0:0) + Oleoyl-CoA => Coenzyme A + PA(14:0/18:1(9Z)); catalyst: 1-Acyl-sn-glycerol-3-phosphate acyltransferase epsilon

Proteins
Glycerol-3-phosphate dehydrogenase [NAD(+)], cytoplasmic (GPD1, P21695); 1-Acyl-sn-glycerol-3-phosphate acyltransferase epsilon (AGPAT5, Q9NUQ2); Phosphatidate cytidylyltransferase 2 (CDS2, O95674); CDP-diacylglycerol--glycerol-3-phosphate 3-phosphatidyltransferase, mitochondrial (PGS1, Q32NB8); Phosphatidylglycerophosphatase and protein-tyrosine phosphatase 1 (PTPMT1, Q8WUK0); Cardiolipin synthase (CRLS1, Q9UJA2); Glycerol-3-phosphate acyltransferase

Genes in the diagram
GPAM

Metabolites
CDP-DG(14:0/18:1(9Z)); Coenzyme A; Cytidine monophosphate; Cytidine triphosphate; Dihydroxyacetone phosphate; Glycerol 3-phosphate; Hydrogen Ion; LysoPA(14:0/0:0); NAD; NADH; Oleoyl-CoA; PA(14:0/18:1(9Z)); PG(16:0/16:0); PGP(14:0/18:1(9Z)); Phosphate; Pyrophosphate; Tetradecanoyl-CoA ; Water

References
PMID 16678169, PMID 21173190, PMID 22409430, PMID 18238778, PMID 16460752, PMID 24549054, PMID 7772607, PMID 14702039, PMID 17974005